Quorum sensing - Candidatus Karelsulcia muelleri Sulcia-ALF
KEGG pathway smv02024
Organism: Candidatus Karelsulcia muelleri Sulcia-ALF (Prokaryotes > Bacteria > Bacteroidota > Karelsulcia)
Projected from a reference pathway through KEGG orthologs, so not all of it need apply to this organism.
Only part of this genome's gene assignments is listed here.
Class: Cellular Processes > Cellular community - prokaryotes

Quorum sensing (QS) is a regulatory system that allows bacteria to share information about cell density and adjust gene expression accordingly. All QS bacteria produce and release chemical signal molecules called autoinducers (AIs) that increase in concentration as a function of cell density. The most commonly studied AIs belong to one of the following three categories: acylated homoserine lactones, also referred to as AI-1, used by Gram-negative bacteria; peptide signals, used by Gram-positive bacteria; and AI-2, used by both Gram-negative and Gram-positive bacteria. QS can be divided into at least 4 steps: production of AIs by the bacterial cell; release of AIs, either actively or passively, into the surrounding environment; recognition of AIs by specific receptors; and leading to changes in gene regulation once they exceed a threshold concentration. The processes controlled by QS include virulence, competence, conjugation, antibiotic production, motility, sporulation, and biofilm formation.

## Genes
* trpE (SULALF_104): anthranilate synthase component I [K01657; EC 4.1.3.27]
* trpD (SULALF_103): anthranilate synthase component II [K01658; EC 4.1.3.27]
* secA (SULALF_112): preprotein translocase subunit SecA [K03070; EC 7.4.2.8]
* secY (SULALF_199): preprotein translocase subunit SecY [K03076]
